Lysine degradation in an organism or community that the file does not name
Subsystem of Model Exported from COBRA Toolbox (ashi198/GSMM_internship), a genome-scale metabolic model of an organism or community that the file does not name. It holds 18 reactions and 25 genes.

reaction | equation | compartment | EC | gene rule | PMID
R00238: acetyl-CoA:acetyl-CoA C-acetyltransferase | 2 Acetyl-CoA ⇌ CoA + Acetoacetyl-CoA | unknownCompartment1 | - | WP_102299967.1 or WP_102296568.1 or WP_102278222.1 | -
R01975: (S)-3-Hydroxybutanoyl-CoA:NAD+ oxidoreductase | NAD+ + (S)-3-Hydroxybutanoyl-CoA ⇌ NADH + H+ + Acetoacetyl-CoA | unknownCompartment1 | - | WP_009848167.1 or WP_198592813.1 | -
R00715: N6-(L-1,3-Dicarboxypropyl)-L-lysine:NAD+ oxidoreductase (L-lysine-forming) | H2O + NAD+ + N6-(L-1,3-Dicarboxypropyl)-L-lysine ⇌ NADH + 2-Oxoglutarate + L-Lysine + H+ | unknownCompartment1 | - | WP_102297502.1 | -
R01939: L-2-aminoadipate:2-oxoglutarate aminotransferase | 2-Oxoglutarate + L-2-Aminoadipate ⇌ L-Glutamate + 2-Oxoadipate | unknownCompartment1 | - | WP_102299810.1 | -
R02274: 5-aminopentanoate:2-oxoglutarate aminotransferase | 2-Oxoglutarate + 5-Aminopentanoate ⇌ L-Glutamate + 5-Oxopentanoate | unknownCompartment1 | - | WP_012604934.1 or WP_198592804.1 or WP_102298962.1 | -
R12214: cadaverine:2-oxoglutarate aminotransferase | 2-Oxoglutarate + Cadaverine ⇌ L-Glutamate + 5-Aminopentanal | unknownCompartment1 | - | WP_012604934.1 or WP_198592804.1 | -
R12215: 5-aminopentanal:NAD+ 1-oxidoreductase | H2O + NAD+ + 5-Aminopentanal ⇌ NADH + H+ + 5-Aminopentanoate | unknownCompartment1 | - | WP_102296976.1 or WP_102298609.1 or WP_102300153.1 | -
R02273: 5-aminopentanamide amidohydrolase | H2O + 5-Aminopentanamide ⇌ Ammonia + 5-Aminopentanoate | unknownCompartment1 | - | WP_102299954.1 | -
R02401: glutarate-semialdehyde:NAD+ oxidoreductase | H2O + NAD+ + 5-Oxopentanoate ⇌ NADH + H+ + Glutarate | unknownCompartment1 | - | WP_102300153.1 | -
R01933: 2-oxoadipate dehydrogenase complex | NAD+ + CoA + 2-Oxoadipate ⇌ NADH + CO2 + H+ + Glutaryl-CoA | unknownCompartment1 | - | WP_017106891.1 or WP_017106130.1 | -
R12217: (S)-2-hydroxyglutarate:quinone oxidoreductase | (S)-2-Hydroxyglutarate + Quinone ⇌ 2-Oxoglutarate + Hydroquinone (C15603) | unknownCompartment1 | - | WP_102300134.1 | -
R00460: lysine racemase | L-Lysine ⇌ D-Lysine | unknownCompartment1 | - | WP_102299177.1 | -
R02851: D-Lysine:2-oxocarboxylate aminotransferase | 2-Oxo acid + D-Lysine ⇌ D-Amino acid + 6-Amino-2-oxohexanoate | unknownCompartment1 | - | WP_017107538.1 | -
R12305: D-lysine carboxy-lyase | D-Lysine ⇌ CO2 + Cadaverine | unknownCompartment1 | - | WP_009848209.1 | -
R00461: L-Lysine 2,3-aminomutase | L-Lysine ⇌ (3S)-3,6-Diaminohexanoate | unknownCompartment1 | - | WP_102294730.1 | -
R01171: butanoyl-CoA:NAD+ trans-2-oxidoreductase | NAD+ + Butanoyl-CoA ⇌ NADH + H+ + Crotonoyl-CoA | unknownCompartment1 | - | WP_029223635.1 or WP_102296129.1 | -
R03026: (S)-3-hydroxybutanoyl-CoA hydro-lyase | (S)-3-Hydroxybutanoyl-CoA ⇌ H2O + Crotonoyl-CoA | unknownCompartment1 | - | WP_009848167.1 or WP_198592813.1 or WP_010439547.1 or WP_102297522.1 | -
R03283: 4-Trimethylammoniobutanal:NAD+ 1-oxidoreductase; | H2O + NAD+ + 4-Trimethylammoniobutanal ⇌ NADH + H+ + 4-Trimethylammoniobutanoate | unknownCompartment1 | - | WP_102296976.1 or WP_102298609.1 or WP_102300153.1 | -